A KEGG organism pathway
Organism: Lacticaseibacillus paracasei LC2W (Prokaryotes > Bacteria > Bacilli > Lacticaseibacillus)
Genes are placed on KEGG's reference pathway by orthology. The organism may not use every step.

[Reactions]
- Pyruvate => (S)-2-Acetolactate. (S)-2-Acetolactate + CO2 <=> 2 Pyruvate (R00226, EC 2.2.1.6). Catalysed by acetolactate synthase I/II/III large subunit: LC2W_2016.
- 3-Methyl-2-oxobutanoic acid <=> L-Valine. L-Valine + 2-Oxoglutarate <=> 3-Methyl-2-oxobutanoic acid + L-Glutamate (R01214, EC 2.6.1.42). Catalysed by branched-chain amino acid aminotransferase: LC2W_2161.
- 2-Oxobutanoate => (S)-2-Aceto-2-hydroxybutanoate. Pyruvate + 2-Oxobutanoate <=> (S)-2-Aceto-2-hydroxybutanoate + CO2 (R08648, EC 2.2.1.6). Catalysed by acetolactate synthase I/II/III large subunit: LC2W_2016.
- (S)-3-Methyl-2-oxopentanoic acid <=> L-Isoleucine. L-Isoleucine + 2-Oxoglutarate <=> (S)-3-Methyl-2-oxopentanoic acid + L-Glutamate (R02199, EC 2.6.1.42). Catalysed by branched-chain amino acid aminotransferase: LC2W_2161.
- L-Aspartate => 4-Phospho-L-aspartate. ATP + L-Aspartate <=> ADP + 4-Phospho-L-aspartate (R00480, EC 2.7.2.4). Catalysed by aspartate kinase: LC2W_0090, LC2W_2302.
- 4-Phospho-L-aspartate => L-Aspartate 4-semialdehyde. L-Aspartate 4-semialdehyde + Orthophosphate + NADP+ <=> 4-Phospho-L-aspartate + NADPH + H+ (R02291, EC 1.2.1.11). Catalysed by aspartate-semialdehyde dehydrogenase: asd (LC2W_0092).
- 2-Oxoglutarate => Succinyl-CoA. 2-Oxoglutarate + CoA + NAD+ <=> Succinyl-CoA + CO2 + NADH + H+ (R08549, EC 1.2.1.105). Catalysed by dihydrolipoyl dehydrogenase: LC2W_1481, LC2W_1616.
- 2-Oxoadipate => Glutaryl-CoA. 2-Oxoadipate + CoA + NAD+ <=> Glutaryl-CoA + CO2 + NADH + H+ (R01933, EC 1.2.1.-). Catalysed by dihydrolipoyl dehydrogenase: LC2W_1481, LC2W_1616.
- 2-Oxoadipate <=> L-2-Aminoadipate. L-2-Aminoadipate + 2-Oxoglutarate <=> 2-Oxoadipate + L-Glutamate (R01939, EC 2.6.1.39). Catalysed by 2-aminoadipate transaminase: LC2W_2809.
- Pyruvate => Acetyl-CoA. Pyruvate + CoA + NAD+ <=> Acetyl-CoA + CO2 + NADH + H+ (R00209, EC 1.2.1.104). Catalysed by pyruvate dehydrogenase E1 component subunit alpha: pdhA2 (LC2W_1478); pyruvate dehydrogenase E1 component subunit beta: LC2W_1479; dihydrolipoyl dehydrogenase: LC2W_1481, LC2W_1616; pyruvate dehydrogenase E2 component (dihydrolipoyllysine-residue acetyltransferase): LC2W_1480.
- (S)-2-Acetolactate => (R)-Acetoin. (S)-2-Acetolactate <=> (R)-Acetoin + CO2 (R02948, EC 4.1.1.5). Catalysed by acetolactate decarboxylase: LC2W_2014.
- 3-Methyl-2-oxobutanoic acid => 2-Methylpropanoyl-CoA. 3-Methyl-2-oxobutanoic acid + CoA + NAD+ <=> 2-Methylpropanoyl-CoA + CO2 + NADH + H+ (R01210, EC 1.2.1.25). Catalysed by 2-oxoisovalerate dehydrogenase E1 component subunit alpha: LC2W_1615; 2-oxoisovalerate dehydrogenase E1 component subunit beta: LC2W_1614; dihydrolipoyl dehydrogenase: LC2W_1481, LC2W_1616; 2-oxoisovalerate dehydrogenase E2 component (dihydrolipoyl transacylase): LC2W_1613.
- 2-Oxobutanoate <=> (S)-2-Aminobutanoate. (S)-2-Aminobutanoate + 2-Oxoglutarate <=> 2-Oxobutanoate + L-Glutamate (R10991, EC 2.6.1.42). Catalysed by branched-chain amino acid aminotransferase: LC2W_2161.
- (S)-3-Methyl-2-oxopentanoic acid => (S)-2-Methylbutanoyl-CoA. (S)-3-Methyl-2-oxopentanoic acid + CoA + NAD+ <=> (S)-2-Methylbutanoyl-CoA + CO2 + NADH + H+ (R03171, EC 1.2.1.25). Catalysed by 2-oxoisovalerate dehydrogenase E1 component subunit alpha: LC2W_1615; 2-oxoisovalerate dehydrogenase E1 component subunit beta: LC2W_1614; dihydrolipoyl dehydrogenase: LC2W_1481, LC2W_1616; 2-oxoisovalerate dehydrogenase E2 component (dihydrolipoyl transacylase): LC2W_1613.
- 4-Methyl-2-oxopentanoate <=> L-Leucine. L-Leucine + 2-Oxoglutarate <=> 4-Methyl-2-oxopentanoate + L-Glutamate (R01090, EC 2.6.1.42). Catalysed by branched-chain amino acid aminotransferase: LC2W_2161.
- 4-Methyl-2-oxopentanoate => 3-Methylbutanoyl-CoA. 4-Methyl-2-oxopentanoate + CoA + NAD+ <=> 3-Methylbutanoyl-CoA + CO2 + NADH + H+ (R01651, EC 1.2.1.25). Catalysed by 2-oxoisovalerate dehydrogenase E1 component subunit alpha: LC2W_1615; 2-oxoisovalerate dehydrogenase E1 component subunit beta: LC2W_1614; dihydrolipoyl dehydrogenase: LC2W_1481, LC2W_1616; 2-oxoisovalerate dehydrogenase E2 component (dihydrolipoyl transacylase): LC2W_1613.
- L-Alanine <=> Pyruvate. L-Alanine + Glyoxylate <=> Pyruvate + Glycine (R00369, EC 2.6.1.-). Catalysed by 2-aminoadipate transaminase: LC2W_2809.
- Links 2-Oxo-5-methylthiopentanoic acid and Homomethionine. 2-Oxo-5-methylthiopentanoic acid + L-Amino acid <=> Homomethionine + 2-Oxo acid (R08622, EC 2.6.1.-). Catalysed by branched-chain amino acid aminotransferase: LC2W_2161.
- Links 2-Oxo-6-methylthiohexanoic acid and Dihomomethionine. 2-Oxo-6-methylthiohexanoic acid + L-Amino acid <=> Dihomomethionine + 2-Oxo acid (R08626, EC 2.6.1.-). Catalysed by branched-chain amino acid aminotransferase: LC2W_2161.

The pathway described above: 2-Oxocarboxylic acid metabolism - Lacticaseibacillus paracasei LC2W
KEGG pathway lce01210
Class: Pathway map

[Modules complete in this genome]
- Pyruvate oxidation, pyruvate => acetyl-CoA (M00307)
